Cardiolipin Biosynthesis CL(i-13:0/15:0/16:0/i-20:0) (SMP0680068)

Organism: Rattus norvegicus
Category: Metabolite Pathway / Metabolic
Propagated by homology from SMP0232664

Description:
Cardiolipin (CL) is an important component of the inner mitochondrial membrane where it constitutes about 20% of the total lipid composition. It is essential for the optimal function of numerous enzymes that are involved in mitochondrial energy metabolism (Wikipedia). Cardiolipin biosynthesis occurs mainly in the mitochondria, but there also exists an alternative synthesis route for CDP-diacylglycerol that takes place in the endoplasmic reticulum. This second route may supplement this pathway. All membrane-localized enzymes are coloured dark green in the image. First, dihydroxyacetone phosphate (or glycerone phosphate) from glycolysis is used by the cytosolic enzyme glycerol-3-phosphate dehydrogenase [NAD(+)] to synthesize sn-glycerol 3-phosphate. Second, the mitochondrial outer membrane enzyme glycerol-3-phosphate acyltransferase esterifies an acyl-group to the sn-1 position of sn-glycerol 3-phosphate to form 1-acyl-sn-glycerol 3-phosphate (lysophosphatidic acid or LPA). Third, the enzyme 1-acyl-sn-glycerol-3-phosphate acyltransferase converts LPA into phosphatidic acid (PA or 1,2-diacyl-sn-glycerol 3-phosphate) by esterifying an acyl-group to the sn-2 position of the glycerol backbone. PA is then transferred to the inner mitochondrial membrane to continue cardiolipin synthesis. Fourth, magnesium-dependent phosphatidate cytidylyltransferase catalyzes the conversion of PA into CDP-diacylglycerol. Fifth, CDP-diacylglycerol--glycerol-3-phosphate 3-phosphatidyltransferase synthesizes phosphatidylglycerophosphate (PGP). Sixth, phosphatidylglycerophosphatase and protein-tyrosine phosphatase dephosphorylates PGP to form phosphatidylglycerol (PG). Last, cardiolipin synthase catalyzes the synthesis of cardiolipin by transferring a phosphatidyl group from a second CDP-diacylglycerol to PG. It requires a divalent metal cation cofactor.

References:
PMID 15057822, PMID 22673903, PMID 15489334, PMID 15632090